Dyadobacter_sp_SG02 (AuReMe/HoloInteract): Fe(II) oxidation
Organism: Dyadobacter sp. SG02
3 reactions and 41 genes.

1. cytochrome oxidase subunit III (CYTOCHROME-C-OXIDASE-RXN)
   8 H+ [cytosol] + dioxygen [cytosol] + 4 a reduced c-type cytochrome [extracellular] → 4 H+ [extracellular] + 2 H2O [cytosol] + 4 an oxidized c-type cytochrome [extracellular]
   Genes: (BMW93_RS23365) or (BMW93_RS11340) or (BMW93_RS23370) or (BMW93_RS00470) or (BMW93_RS23350) or (BMW93_RS23345)

2. NADH dehydrogenase (ubiquinone) (NADH-DEHYDROG-A-RXN)
   NADH [cytosol] + a ubiquinone [cytosol] + 5 H+ [cytosol] ⇌ 4 H+ [extracellular] + NAD+ [cytosol] + a ubiquinol [cytosol]
   Genes: (BMW93_RS26805) or (BMW93_RS26770) or (BMW93_RS11505) or (BMW93_RS11510) or (BMW93_RS11525) or (BMW93_RS12435) or (BMW93_RS33620) or (BMW93_RS26785) or (BMW93_RS26755) or (BMW93_RS11535) or (BMW93_RS11520) or (BMW93_RS26810) or (BMW93_RS26790) or (BMW93_RS26780) or (BMW93_RS26760) or (BMW93_RS10605) or (BMW93_RS11540) or (BMW93_RS26815) or (BMW93_RS10600) or (BMW93_RS11735) or (BMW93_RS11545) or (BMW93_RS26775) or (BMW93_RS22985) or (BMW93_RS16660) or (BMW93_RS12420) or (BMW93_RS12425) or (BMW93_RS11730) or (BMW93_RS16640) or (BMW93_RS12430) or (BMW93_RS26765) or (BMW93_RS16645) or (BMW93_RS26795) or (BMW93_RS11500) or (BMW93_RS26800)

3. cytochrome B (RXN-15829)
   2 an oxidized CycA1 cytochrome [extracellular] + a ubiquinol [cytosol] ⇌ 2 a reduced CycA1 cytochrome [extracellular] + a ubiquinone [cytosol] + 2 H+ [cytosol]
   Genes: BMW93_RS07160